De Novo Triacylglycerol Biosynthesis TG(a-21:0/a-13:0/a-25:0) (SMP0106803, PW107844)

Organism: Rattus norvegicus
Category: Metabolic

Summary:
A triglyceride (TG, triacylglycerol, TAG, or triacylglyceride) is an ester derived from glycerol and three fatty acids. Triglycerides are the main constituents of body fat in humans and other animals, as well as vegetable fat. They are also present in the blood to enable the bidirectional transference of adipose fat and blood glucose from the liver, and are a major component of human skin oils (Wikipedia). De novo biosynthesis of triglycerides is also known as the phosphatidic acid pathway, and it is mainly associated with the liver and adipose tissue. All membrane-localized enzymes are coloured dark green in the image. First, dihydroxyacetone phosphate (or glycerone phosphate) from glycolysis is used by the cytosolic enzyme glycerol-3-phosphate dehydrogenase [NAD(+)] to synthesize sn-glycerol 3-phosphate. Second, the mitochondrial outer membrane enzyme glycerol-3-phosphate acyltransferase esterifies an acyl-group to the sn-1 position of sn-glycerol 3-phosphate to form 1-acyl-sn-glycerol 3-phosphate (lysophosphatidic acid or LPA). The next three steps are localized to the endoplasmic reticulum membrane. The enzyme 1-acyl-sn-glycerol-3-phosphate acyltransferase converts LPA into phosphatidic acid (1,2-diacyl-sn-glycerol 3-phosphate) by esterifying an acyl-group to the sn-2 position of the glycerol backbone. Next, magnesium-dependent phosphatidate phosphatase catalyzes the conversion of phosphatidic acid into diacylglycerol. Last, the enzyme diacylglycerol O-acyltransferase synthesizes triacylglycerol from diacylglycerol and a fatty acyl-CoA.

Proteins:
Glycerol-3-phosphate dehydrogenase [NAD(+)] (Gpd1l, D3ZAP9); Glycerol-3-phosphate acyltransferase 2, mitochondrial (Gpat2, D3ZI76); 1-acylglycerol-3-phosphate O-acyltransferase 1; Lipin 2; Diacylglycerol O-acyltransferase 1 (Dgat1, Q9ERM3)

Metabolites:
Anteisoheneicosanoyl-CoA; Anteisopentacosanoyl-CoA; Anteisotridecanoyl-CoA; Coenzyme A; DG(a-21:0/a-13:0/0:0); Dihydroxyacetone phosphate; Glycerol 3-phosphate; Hydrogen Ion; LPA(a-21:0/0:0); NAD; NADH; PA(a-21:0/a-13:0); Phosphate; TG(a-21:0/a-13:0/a-25:0); Water

Reactions and transport:
1. NADH + Dihydroxyacetone phosphate + Hydrogen Ion => NAD + Glycerol 3-phosphate; catalyst: Glycerol-3-phosphate dehydrogenase [NAD(+)], cytoplasmic (Gpd1l)
2. Anteisoheneicosanoyl-CoA + Glycerol 3-phosphate => Coenzyme A + LPA(a-21:0/0:0); catalyst: Glycerol-3-phosphate acyltransferase 2, mitochondrial (Gpat2)
3. Transport: LPA(a-21:0/0:0) [Mitochondrial Outer Membrane] => LPA(a-21:0/0:0) [Endoplasmic Reticulum Membrane]
4. Anteisotridecanoyl-CoA + LPA(a-21:0/0:0) => Coenzyme A + PA(a-21:0/a-13:0); catalyst: 1-acylglycerol-3-phosphate O-acyltransferase 1
5. PA(a-21:0/a-13:0) + Water => DG(a-21:0/a-13:0/0:0) + Phosphate; catalyst: Lipin 2
6. DG(a-21:0/a-13:0/0:0) + Anteisopentacosanoyl-CoA => Coenzyme A + TG(a-21:0/a-13:0/a-25:0); catalyst: Diacylglycerol O-acyltransferase (Dgat1)

Linked pathways:
Glycolysis via Dihydroxyacetone phosphate